Metabolic pathways - Paenacidovorax monticola (part 4 of 8)
KEGG pathway amon01100
Organism: Paenacidovorax monticola (Prokaryotes > Bacteria > Betaproteobacteria > Paenacidovorax)
Projected from a reference pathway through KEGG orthologs, so not all of it need apply to this organism.

[Formaldehyde assimilation, serine pathway (module M00346, partly present)]
Step 1: Glycine <=> L-Serine. 5,10-Methylenetetrahydrofolate + Glycine + H2O <=> Tetrahydrofolate + L-Serine (R00945, EC 2.1.2.1). Catalysed by glycine hydroxymethyltransferase: H9L24_07580.
Step 2: L-Serine <=> Hydroxypyruvate. Reaction R00588. No gene is listed for this step.
Step 3: Hydroxypyruvate <=> D-Glycerate. D-Glycerate + NAD+ <=> Hydroxypyruvate + NADH + H+ (R01388, EC 1.1.1.29, 1.1.1.81). Catalysed by glycerate dehydrogenase: H9L24_21970; glyoxylate/hydroxypyruvate/2-ketogluconate reductase: H9L24_06990; glyoxylate/hydroxypyruvate reductase: H9L24_17460.
Step 4: D-Glycerate <=> 2-Phospho-D-glycerate. D-Glycerate + ATP <=> 2-Phospho-D-glycerate + ADP (R08572, EC 2.7.1.165). Catalysed by glycerate 2-kinase: H9L24_20720.
Step 5: 2-Phospho-D-glycerate <=> Phosphoenolpyruvate. Reaction R00658 (eno), as in step 2 of module M00003.
Step 6: Phosphoenolpyruvate <=> Oxaloacetate. Reaction R00345 (ppc), as in step 3 of module M00173.
Step 7: Oxaloacetate <=> (S)-Malate. Reaction R00342 (H9L24_08560), as in step 10 of module M00009.
Step 8: (S)-Malate <=> L-Malyl-CoA. Reaction R01256. No gene is listed for this step.
Step 9: L-Malyl-CoA <=> Glyoxylate. Reaction R00473. No gene is listed for this step.
Step 10: Glyoxylate <=> Glycine. Reaction R00588. No gene is listed for this step.

[Leucine degradation, leucine => acetoacetate + acetyl-CoA (module M00036, partly present)]
Step 1: L-Leucine <=> 4-Methyl-2-oxopentanoate. L-Leucine + 2-Oxoglutarate <=> 4-Methyl-2-oxopentanoate + L-Glutamate (R01090, EC 2.6.1.42). Catalysed by branched-chain amino acid aminotransferase: H9L24_14355.
Step 2: 4-Methyl-2-oxopentanoate + Enzyme N6-(lipoyl)lysine => [Dihydrolipoyllysine-residue (2-methylpropanoyl)transferase] S-(3-methylbutanoyl)dihydrolipoyllysine. Reaction R07601 then R07602. No gene is listed for this step.
Step 3: [Dihydrolipoyllysine-residue (2-methylpropanoyl)transferase] S-(3-methylbutanoyl)dihydrolipoyllysine <=> 3-Methylbutanoyl-CoA + Enzyme N6-(dihydrolipoyl)lysine. Reaction R04097. No gene is listed for this step.
Step 4: Enzyme N6-(dihydrolipoyl)lysine <=> Enzyme N6-(lipoyl)lysine. Reaction R07618 (lpdA), as in step 6 of module M00009.
Step 5: From the product of step 3: 3-Methylbutanoyl-CoA <=> 3-Methylcrotonyl-CoA. 3-Methylbutanoyl-CoA + FAD <=> 3-Methylcrotonyl-CoA + FADH2 (R04095, EC 1.3.8.4, 1.3.8.7). Catalysed by acyl-CoA dehydrogenase: H9L24_02810, H9L24_14970, H9L24_15005, H9L24_15170, H9L24_18625; isovaleryl-CoA dehydrogenase: H9L24_17285.
Step 6: 3-Methylcrotonyl-CoA <=> 3-Methylglutaconyl-CoA. ATP + 3-Methylcrotonyl-CoA + HCO3- <=> ADP + Orthophosphate + 3-Methylglutaconyl-CoA (R04138, EC 6.4.1.4). Catalysed by 3-methylcrotonyl-CoA carboxylase alpha subunit: H9L24_17455; 3-methylcrotonyl-CoA carboxylase beta subunit: H9L24_17430.
Step 7: 3-Methylglutaconyl-CoA <=> (S)-3-Hydroxy-3-methylglutaryl-CoA. (S)-3-Hydroxy-3-methylglutaryl-CoA <=> 3-Methylglutaconyl-CoA + H2O (R02085, EC 4.2.1.18). Catalysed by methylglutaconyl-CoA hydratase: H9L24_17445.
Step 8: (S)-3-Hydroxy-3-methylglutaryl-CoA <=> Acetoacetate. (S)-3-Hydroxy-3-methylglutaryl-CoA <=> Acetyl-CoA + Acetoacetate (R01360, EC 4.1.3.4). Catalysed by hydroxymethylglutaryl-CoA lyase: H9L24_01245, H9L24_07985, H9L24_13270, H9L24_17465.

[Cobalamin biosynthesis, cobyrinate a,c-diamide => cobalamin (module M00122, partly present)]
Step 1: Cob(II)yrinate a,c diamide <=> Adenosyl cobyrinate a,c diamide. 2 ATP + 2 Cob(II)yrinate a,c diamide + [Reduced NADPH---hemoprotein reductase] <=> 2 Triphosphate + 2 Adenosyl cobyrinate a,c diamide + [Oxidized NADPH---hemoprotein reductase] (R12184, EC 2.5.1.17). Catalysed by cob(I)alamin adenosyltransferase: H9L24_15250; cob(I)alamin adenosyltransferase: cobO (H9L24_00800).
Step 2: Adenosyl cobyrinate a,c diamide <=> Adenosyl cobyrinate hexaamide. Adenosyl cobyrinate a,c diamide + 4 L-Glutamine + 4 ATP + 4 H2O <=> Adenosyl cobyrinate hexaamide + 4 L-Glutamate + 4 Orthophosphate + 4 ADP (R05225, EC 6.3.5.10). Catalysed by adenosylcobyric acid synthase: H9L24_00840.
Step 3: Adenosyl cobyrinate hexaamide <=> Adenosyl cobinamide. ATP + Adenosyl cobyrinate hexaamide + (R)-1-Aminopropan-2-ol <=> ADP + Orthophosphate + Adenosyl cobinamide (R07302, EC 6.3.1.10). Catalysed by adenosylcobinamide-phosphate synthase: H9L24_10190.
Step 4: Adenosyl cobinamide <=> Adenosyl cobinamide phosphate. Reaction R05221 or R06558. No gene is listed for this step.
* Alternative to steps 3-4: Adenosyl cobyrinate hexaamide <=> Adenosyl cobinamide phosphate. Adenosyl cobyrinate hexaamide + D-1-Aminopropan-2-ol O-phosphate + ATP <=> Adenosyl cobinamide phosphate + ADP + Orthophosphate (R06529, EC 6.3.1.10). Catalysed by adenosylcobinamide-phosphate synthase: H9L24_10190.
Step 5: Adenosyl cobinamide phosphate <=> Adenosine-GDP-cobinamide. Reaction R05222. No gene is listed for this step.
Step 6: New starting compound: Dimethylbenzimidazole <=> N1-(5-Phospho-alpha-D-ribosyl)-5,6-dimethylbenzimidazole. Nicotinate D-ribonucleotide + Dimethylbenzimidazole <=> Nicotinate + N1-(5-Phospho-alpha-D-ribosyl)-5,6-dimethylbenzimidazole + H+ (R04148, EC 2.4.2.21). Catalysed by nicotinate-nucleotide--dimethylbenzimidazole phosphoribosyltransferase: cobT (H9L24_00850).
Step 7: N1-(5-Phospho-alpha-D-ribosyl)-5,6-dimethylbenzimidazole <=> alpha-Ribazole. N1-(5-Phospho-alpha-D-ribosyl)-5,6-dimethylbenzimidazole + H2O <=> alpha-Ribazole + Orthophosphate (R04594, EC 3.1.3.73). Catalysed by alpha-ribazole phosphatase: H9L24_19175.
Step 8: Adenosine-GDP-cobinamide + alpha-Ribazole <=> Cobamide coenzyme. Reaction R05223. No gene is listed for this step.

[NAD biosynthesis, tryptophan => quinolinate => NAD (module M00912, partly present)]
Step 1: L-Tryptophan <=> L-Formylkynurenine. L-Tryptophan + Oxygen <=> L-Formylkynurenine (R00678, EC 1.13.11.11). Catalysed by tryptophan 2,3-dioxygenase: kynA (H9L24_21005).
Step 2: L-Formylkynurenine <=> L-Kynurenine. L-Formylkynurenine + H2O <=> Formate + L-Kynurenine (R01959, EC 3.5.1.9). Catalysed by arylformamidase: kynB (H9L24_21015).
Step 3: L-Kynurenine <=> 3-Hydroxy-L-kynurenine. Reaction R01960. No gene is listed for this step.
Step 4: 3-Hydroxy-L-kynurenine <=> 3-Hydroxyanthranilate. 3-Hydroxy-L-kynurenine + H2O <=> 3-Hydroxyanthranilate + L-Alanine (R02668, EC 3.7.1.3). Catalysed by kynureninase: kynU (H9L24_21010).
Step 5: 3-Hydroxyanthranilate <=> 2-Amino-3-carboxymuconate semialdehyde. Reaction R02665. No gene is listed for this step.
Step 6: 2-Amino-3-carboxymuconate semialdehyde <=> Quinolinate. Quinolinate + H2O <=> 2-Amino-3-carboxymuconate semialdehyde (R04293). Non-enzymatic.
Step 7: Quinolinate <=> Nicotinate D-ribonucleotide. Nicotinate D-ribonucleotide + Diphosphate + CO2 <=> Quinolinate + 5-Phospho-alpha-D-ribose 1-diphosphate (R03348, EC 2.4.2.19). Catalysed by nicotinate-nucleotide pyrophosphorylase (carboxylating): H9L24_11025.
Step 8: Nicotinate D-ribonucleotide <=> Deamino-NAD+. ATP + Nicotinate D-ribonucleotide <=> Diphosphate + Deamino-NAD+ (R03005, EC 2.7.7.1). Catalysed by bifunctional NMN adenylyltransferase/nudix hydrolase: H9L24_19395.
Step 9: Deamino-NAD+ <=> NAD+. ATP + Deamino-NAD+ + L-Glutamine + H2O <=> AMP + Diphosphate + NAD+ + L-Glutamate (R00257, EC 6.3.5.1). Catalysed by NAD+ synthase (glutamine-hydrolysing): H9L24_07100.

[De novo pyrimidine biosynthesis, glutamine (+ PRPP) => UMP (module M00051, partly present)]
Step 1: L-Glutamine <=> Carbamoyl phosphate. Reaction R00575. No gene is listed for this step.
Step 2: Carbamoyl phosphate <=> N-Carbamoyl-L-aspartate. Carbamoyl phosphate + L-Aspartate <=> Orthophosphate + N-Carbamoyl-L-aspartate (R01397, EC 2.1.3.2). Catalysed by aspartate carbamoyltransferase catalytic subunit: H9L24_11575.
Step 3: N-Carbamoyl-L-aspartate <=> (S)-Dihydroorotate. (S)-Dihydroorotate + H2O <=> N-Carbamoyl-L-aspartate (R01993, EC 3.5.2.3). Catalysed by dihydroorotase: H9L24_11570, pyrC (H9L24_12355).
Step 4: (S)-Dihydroorotate <=> Orotate. (S)-Dihydroorotate + Quinone <=> Orotate + Hydroquinone (R01868, EC 1.3.5.2). Catalysed by dihydroorotate dehydrogenase: H9L24_05185.
Step 5: Orotate + 5-Phospho-alpha-D-ribose 1-diphosphate <=> Orotidine 5'-phosphate. Orotidine 5'-phosphate + Diphosphate <=> Orotate + 5-Phospho-alpha-D-ribose 1-diphosphate (R01870, EC 2.4.2.10). Catalysed by orotate phosphoribosyltransferase: pyrE (H9L24_14140).
Step 6: Orotidine 5'-phosphate <=> UMP. Orotidine 5'-phosphate <=> UMP + CO2 (R00965, EC 4.1.1.23). Catalysed by orotidine-5'-phosphate decarboxylase: pyrF (H9L24_16460).

[NAD biosynthesis, aspartate => quinolinate => NAD (module M00115, partly present)]
Step 1: L-Aspartate <=> Iminoaspartate. L-Aspartate + Oxygen <=> Iminoaspartate + Hydrogen peroxide (R00481, EC 1.4.3.16). Catalysed by L-aspartate oxidase: nadB (H9L24_10970).
Step 2: Iminoaspartate <=> Quinolinate. Quinolinate + 2 H2O + Orthophosphate <=> Iminoaspartate + Glycerone phosphate (R04292, EC 2.5.1.72). Catalysed by quinolinate synthase: nadA (H9L24_11020).
Step 3: Quinolinate <=> Nicotinate D-ribonucleotide. Reaction R03348 (H9L24_11025), as in step 7 of module M00912.
Step 4: Nicotinate D-ribonucleotide <=> Deamino-NAD+. Reaction R03005 (H9L24_19395), as in step 8 of module M00912.
Step 5: Deamino-NAD+ <=> NAD+. Reaction R00257 (H9L24_07100), as in step 9 of module M00912.

[Ubiquinone biosynthesis, prokaryotes, chorismate (+ polyprenyl-PP) => ubiquinol (module M00117, partly present)]
Step 1: Chorismate <=> 4-Hydroxybenzoate. Reaction R01302. No gene is listed for this step.
Step 2: 4-Hydroxybenzoate + all-trans-Polyprenyl diphosphate <=> 4-Hydroxy-3-polyprenylbenzoate. all-trans-Polyprenyl diphosphate + 4-Hydroxybenzoate <=> 4-Hydroxy-3-polyprenylbenzoate + Diphosphate (R05000, EC 2.5.1.39). Catalysed by 4-hydroxybenzoate polyprenyltransferase: ubiA (H9L24_12815).
Step 3: 4-Hydroxy-3-polyprenylbenzoate <=> 2-Polyprenylphenol. Reaction R04985. No gene is listed for this step.
Step 4: 2-Polyprenylphenol <=> 2-Polyprenyl-6-hydroxyphenol. Reaction R08768. No gene is listed for this step.
Step 5: 2-Polyprenyl-6-hydroxyphenol <=> 2-Polyprenyl-6-methoxyphenol. 2-Polyprenyl-6-hydroxyphenol + S-Adenosyl-L-methionine <=> 2-Polyprenyl-6-methoxyphenol + S-Adenosyl-L-homocysteine (R08769, EC 2.1.1.222). Catalysed by 2-polyprenyl-6-hydroxyphenyl methylase / 3-demethylubiquinone-9 3-methyltransferase: ubiG (H9L24_06850).
Step 6: 2-Polyprenyl-6-methoxyphenol <=> 2-Methoxy-6-all-trans-polyprenyl-1,4-benzoquinol. Reaction R12658. No gene is listed for this step.
Step 7: 2-Methoxy-6-all-trans-polyprenyl-1,4-benzoquinol <=> 5-Methoxy-2-methyl-3-(all-trans-polyprenyl)benzene-1,4-diol. S-Adenosyl-L-methionine + 2-Methoxy-6-all-trans-polyprenyl-1,4-benzoquinol <=> S-Adenosyl-L-homocysteine + 5-Methoxy-2-methyl-3-(all-trans-polyprenyl)benzene-1,4-diol (R09737, EC 2.1.1.201). Catalysed by demethylmenaquinone methyltransferase / 2-methoxy-6-polyprenyl-1,4-benzoquinol methylase: ubiE (H9L24_20140).
Step 8: 5-Methoxy-2-methyl-3-(all-trans-polyprenyl)benzene-1,4-diol <=> 3-Demethylubiquinol. 5-Methoxy-2-methyl-3-(all-trans-polyprenyl)benzene-1,4-diol + Reduced acceptor + Oxygen <=> 3-Demethylubiquinol + Acceptor + H2O (R12067, EC 1.14.99.60). Catalysed by 3-demethoxyubiquinol 3-hydroxylase: coq7 (H9L24_19195).
Step 9: 3-Demethylubiquinol <=> Ubiquinol. S-Adenosyl-L-methionine + 3-Demethylubiquinol <=> S-Adenosyl-L-homocysteine + Ubiquinol (R12657, EC 2.1.1.64). Catalysed by 2-polyprenyl-6-hydroxyphenyl methylase / 3-demethylubiquinone-9 3-methyltransferase: ubiG.

[Pyridoxal phosphate biosynthesis, erythrose-4P => pyridoxal-P (module M00124, partly present)]
Step 1: D-Erythrose 4-phosphate <=> 4-Phospho-D-erythronate. Reaction R01825. No gene is listed for this step.
Step 2: 4-Phospho-D-erythronate <=> 2-Oxo-3-hydroxy-4-phosphobutanoate. Reaction R04210. No gene is listed for this step.
Step 3: 2-Oxo-3-hydroxy-4-phosphobutanoate <=> O-Phospho-4-hydroxy-L-threonine. O-Phospho-4-hydroxy-L-threonine + 2-Oxoglutarate <=> 2-Oxo-3-hydroxy-4-phosphobutanoate + L-Glutamate (R05085, EC 2.6.1.52). Catalysed by phosphoserine aminotransferase: serC.
Step 4: O-Phospho-4-hydroxy-L-threonine <=> 2-Amino-3-oxo-4-phosphonooxybutyrate. O-Phospho-4-hydroxy-L-threonine + NAD+ <=> 2-Amino-3-oxo-4-phosphonooxybutyrate + NADH + H+ (R05681, EC 1.1.1.262). Catalysed by 4-hydroxythreonine-4-phosphate dehydrogenase: H9L24_15650, pdxA (H9L24_19870).
Step 5: 2-Amino-3-oxo-4-phosphonooxybutyrate <=> 3-Amino-2-oxopropyl phosphate. 2-Amino-3-oxo-4-phosphonooxybutyrate <=> 3-Amino-2-oxopropyl phosphate + CO2 (R07406, EC 1.1.1.262). Catalysed by 4-hydroxythreonine-4-phosphate dehydrogenase: H9L24_15650, pdxA.
Step 6: 3-Amino-2-oxopropyl phosphate <=> Pyridoxine phosphate. 3-Amino-2-oxopropyl phosphate + 1-Deoxy-D-xylulose 5-phosphate <=> Pyridoxine phosphate + Orthophosphate + 2 H2O (R05838, EC 2.6.99.2). Catalysed by pyridoxine 5-phosphate synthase: H9L24_09590.
Step 7: Pyridoxine phosphate <=> Pyridoxal phosphate. Pyridoxine phosphate + Oxygen <=> Hydrogen peroxide + Pyridoxal phosphate (R00278, EC 1.4.3.5). Catalysed by pyridoxamine 5'-phosphate oxidase: pdxH (H9L24_04870).

[Purine degradation, xanthine => urea (module M00546, partly present)]
Step 1: Xanthine <=> Urate. Reaction R02103 (xdhA, xdhB), as in step 4 of module M00959.
Step 2: Urate <=> 5-Hydroxyisourate. Urate + NADH + H+ + Oxygen <=> 5-Hydroxyisourate + NAD+ + H2O (R09514, EC 1.14.13.113). Catalysed by FAD-dependent urate hydroxylase: H9L24_12240.
Step 3: 5-Hydroxyisourate <=> 5-Hydroxy-2-oxo-4-ureido-2,5-dihydro-1H-imidazole-5-carboxylate. 5-Hydroxyisourate + H2O <=> 5-Hydroxy-2-oxo-4-ureido-2,5-dihydro-1H-imidazole-5-carboxylate (R06601, EC 3.5.2.17). Catalysed by 5-hydroxyisourate hydrolase: H9L24_10385, uraH (H9L24_10390), uraH (H9L24_20750).
Step 4: 5-Hydroxy-2-oxo-4-ureido-2,5-dihydro-1H-imidazole-5-carboxylate <=> (S)-Allantoin. 5-Hydroxy-2-oxo-4-ureido-2,5-dihydro-1H-imidazole-5-carboxylate <=> (S)-Allantoin + CO2 (R06604, EC 4.1.1.97). Catalysed by 2-oxo-4-hydroxy-4-carboxy-5-ureidoimidazoline decarboxylase: uraD (H9L24_10370).
Step 5: (S)-Allantoin <=> Allantoate. (S)-Allantoin + H2O <=> Allantoate (R02425, EC 3.5.2.5). Catalysed by allantoinase: puuE (H9L24_20695).
Step 6: Allantoate <=> Urea. Reaction R02422. No gene is listed for this step.

[Arginine biosynthesis, glutamate => acetylcitrulline => arginine (module M00845, partly present)]
Step 1: L-Glutamate <=> N-Acetyl-L-glutamate. Reaction R00259. No gene is listed for this step.
Step 2: N-Acetyl-L-glutamate <=> N-Acetyl-L-glutamate 5-phosphate. ATP + N-Acetyl-L-glutamate <=> ADP + N-Acetyl-L-glutamate 5-phosphate (R02649, EC 2.7.2.8). Catalysed by acetylglutamate kinase: argB (H9L24_18405).
Step 3: N-Acetyl-L-glutamate 5-phosphate <=> N-Acetyl-L-glutamate 5-semialdehyde. N-Acetyl-L-glutamate 5-semialdehyde + Orthophosphate + NADP+ <=> N-Acetyl-L-glutamate 5-phosphate + NADPH + H+ (R03443, EC 1.2.1.38). Catalysed by N-acetyl-gamma-glutamyl-phosphate reductase: argC (H9L24_06540), argC (H9L24_16725).
Step 4: N-Acetyl-L-glutamate 5-semialdehyde <=> N-Acetylornithine. N-Acetylornithine + 2-Oxoglutarate <=> N-Acetyl-L-glutamate 5-semialdehyde + L-Glutamate (R02283, EC 2.6.1.11). Catalysed by acetylornithine/N-succinyldiaminopimelate aminotransferase: H9L24_21050.
Step 5: N-Acetylornithine + Carbamoyl phosphate <=> N-Acetyl-L-citrulline. Reaction R07245. No gene is listed for this step.
Step 6: N-Acetyl-L-citrulline <=> L-Citrulline. N-Acetyl-L-citrulline + H2O <=> Acetate + L-Citrulline (R09107, EC 3.5.1.16). Catalysed by acetylornithine deacetylase: argE (H9L24_13565).
Step 7: L-Citrulline + L-Aspartate <=> N-(L-Arginino)succinate. ATP + L-Citrulline + L-Aspartate <=> AMP + Diphosphate + N-(L-Arginino)succinate (R01954, EC 6.3.4.5). Catalysed by argininosuccinate synthase: argG (H9L24_02540).
Step 8: N-(L-Arginino)succinate <=> L-Arginine + Fumarate. Reaction R01086. No gene is listed for this step.

[Adenine ribonucleotide degradation, AMP => Urate (module M00958, partly present)]
Step 1: AMP <=> IMP. Reaction R00181. No gene is listed for this step.
Step 2: IMP <=> Inosine. IMP + H2O <=> Inosine + Orthophosphate (R01126, EC 3.1.3.5). Catalysed by 5'-nucleotidase: H9L24_07595, H9L24_19095; 5'/3'-nucleotidase: surE; 5'-nucleotidase / UDP-sugar diphosphatase: H9L24_19240.
Step 3: From the substrate of step 1: AMP <=> Adenosine. AMP + H2O <=> Adenosine + Orthophosphate (R00183, EC 3.1.3.5). Catalysed by 5'-nucleotidase: H9L24_07595, H9L24_19095; 5'/3'-nucleotidase: surE; 5'-nucleotidase / UDP-sugar diphosphatase: H9L24_19240.
Step 4: Adenosine <=> Inosine. Reaction R01560. No gene is listed for this step.
Step 5: Inosine <=> Hypoxanthine. Inosine + Orthophosphate <=> Hypoxanthine + alpha-D-Ribose 1-phosphate (R01863, EC 2.4.2.1). Catalysed by purine/pyrimidine-nucleoside phosphorylase: H9L24_02545.
Step 6: Hypoxanthine <=> Xanthine. Hypoxanthine + NAD+ + H2O <=> Xanthine + NADH + H+ (R01768, EC 1.17.1.4). Catalysed by xanthine dehydrogenase small subunit: xdhA; xanthine dehydrogenase large subunit: xdhB.
Step 7: Xanthine <=> Urate. Reaction R02103 (xdhA, xdhB), as in step 4 of module M00959.

[Pyrimidine degradation, uracil => beta-alanine, thymine => 3-aminoisobutanoate (module M00046, partly present)]
Step 1: Uracil <=> 5,6-Dihydrouracil. 5,6-Dihydrouracil + NAD+ <=> Uracil + NADH + H+ (R00977, EC 1.3.1.1). Catalysed by dihydropyrimidine dehydrogenase (NAD+) subunit PreT: H9L24_21225; dihydropyrimidine dehydrogenase (NAD+) subunit PreA: preA (H9L24_21230).
Step 2: 5,6-Dihydrouracil <=> 3-Ureidopropionate. Reaction R02269. No gene is listed for this step.
Step 3: 3-Ureidopropionate <=> beta-Alanine. 3-Ureidopropionate + H2O <=> beta-Alanine + CO2 + Ammonia (R00905, EC 3.5.1.6). Catalysed by beta-ureidopropionase / N-carbamoyl-L-amino-acid hydrolase: H9L24_16390, uraD (H9L24_20690), H9L24_21245.
Step 4: New starting compound: Thymine <=> (R)-5,6-Dihydrothymine. (R)-5,6-Dihydrothymine + NAD+ <=> Thymine + NADH + H+ (R11026, EC 1.3.1.1). Catalysed by dihydropyrimidine dehydrogenase (NAD+) subunit PreT: H9L24_21225; dihydropyrimidine dehydrogenase (NAD+) subunit PreA: preA.
Step 5: (R)-5,6-Dihydrothymine <=> (R)-3-Ureidoisobutyrate. Reaction R03055. No gene is listed for this step.
Step 6: (R)-3-Ureidoisobutyrate <=> (R)-3-Amino-2-methylpropanoate. (R)-3-Ureidoisobutyrate + H2O <=> (R)-3-Amino-2-methylpropanoate + CO2 + Ammonia (R04666, EC 3.5.1.6). Catalysed by beta-ureidopropionase / N-carbamoyl-L-amino-acid hydrolase: H9L24_16390, uraD, H9L24_21245.

[Tyrosine degradation, tyrosine => homogentisate (module M00044, partly present)]
Step 1: L-Tyrosine <=> 3-(4-Hydroxyphenyl)pyruvate. Reaction R00734 (H9L24_00825, H9L24_03170, H9L24_19785, H9L24_05270), as in step 3 of module M00025.
Step 2: 3-(4-Hydroxyphenyl)pyruvate <=> Homogentisate. 3-(4-Hydroxyphenyl)pyruvate + Oxygen <=> Homogentisate + CO2 (R02521, EC 1.13.11.27). Catalysed by 4-hydroxyphenylpyruvate dioxygenase: hppD (H9L24_18135).
Step 3: Homogentisate <=> 4-Maleylacetoacetate. Reaction R02519. No gene is listed for this step.
Step 4: 4-Maleylacetoacetate <=> 4-Fumarylacetoacetate (R03181, EC 5.2.1.2). Catalysed by maleylacetoacetate isomerase: maiA (H9L24_04295).
Step 5: 4-Fumarylacetoacetate <=> Acetoacetate + Fumarate. Acetoacetate + Fumarate <=> 4-Fumarylacetoacetate + H2O (R01364, EC 3.7.1.2). Catalysed by fumarylacetoacetase: fahA (H9L24_14400); fumarylacetoacetate (FAA) hydrolase: H9L24_13595.

[Biotin biosynthesis, pimeloyl-ACP/CoA => biotin (module M00123, partly present)]
Step 1: Pimeloyl-[acyl-carrier protein] <=> 8-Amino-7-oxononanoate. Pimeloyl-[acyl-carrier protein] + L-Alanine <=> 8-Amino-7-oxononanoate + Acyl-carrier protein + CO2 (R10124, EC 2.3.1.47). Catalysed by 8-amino-7-oxononanoate synthase: bioF (H9L24_10990).
Step 2: New starting compound: Pimeloyl-CoA <=> 8-Amino-7-oxononanoate. Pimeloyl-CoA + L-Alanine <=> 8-Amino-7-oxononanoate + CoA + CO2 (R03210, EC 2.3.1.47). Catalysed by 8-amino-7-oxononanoate synthase: bioF.
Step 3: 8-Amino-7-oxononanoate <=> 7,8-Diaminononanoate. S-Adenosyl-L-methionine + 8-Amino-7-oxononanoate <=> S-Adenosyl-4-methylthio-2-oxobutanoate + 7,8-Diaminononanoate (R03231, EC 2.6.1.62). Catalysed by adenosylmethionine---8-amino-7-oxononanoate aminotransferase: H9L24_10980.
Step 4: 7,8-Diaminononanoate <=> Dethiobiotin. ATP + 7,8-Diaminononanoate + CO2 <=> ADP + Orthophosphate + Dethiobiotin (R03182, EC 6.3.3.3). Catalysed by dethiobiotin synthetase: bioD (H9L24_10985).
Step 5: Dethiobiotin <=> Biotin. Reaction R01078. No gene is listed for this step.

[Assimilatory sulfate reduction, sulfate => H2S (module M00176, partly present)]
Step 1: Sulfate <=> Adenylyl sulfate. ATP + Sulfate <=> Diphosphate + Adenylyl sulfate (R00529, EC 2.7.7.4). Catalysed by bifunctional enzyme CysN/CysC: cysN (H9L24_19370); sulfate adenylyltransferase subunit 1: H9L24_02975; sulfate adenylyltransferase subunit 2: cysD (H9L24_02980), cysD (H9L24_19375).
Step 2: Adenylyl sulfate <=> 3'-Phosphoadenylyl sulfate. ATP + Adenylyl sulfate <=> ADP + 3'-Phosphoadenylyl sulfate (R00509, EC 2.7.1.25). Catalysed by adenylylsulfate kinase: H9L24_16375; bifunctional enzyme CysN/CysC: cysN.
Step 3: 3'-Phosphoadenylyl sulfate <=> Sulfite. Thioredoxin + 3'-Phosphoadenylyl sulfate <=> Thioredoxin disulfide + Sulfite + Adenosine 3',5'-bisphosphate (R02021, EC 1.8.4.8). Catalysed by phosphoadenosine phosphosulfate reductase: H9L24_02985.
Step 4: Sulfite <=> Hydrogen sulfide. Hydrogen sulfide + 3 NADP+ + 3 H2O <=> Sulfite + 3 NADPH + 3 H+ (R00858, EC 1.8.1.2). Catalysed by sulfite reductase (NADPH) hemoprotein beta-component: H9L24_02995.

[Leucine biosynthesis, 2-oxoisovalerate => 2-oxoisocaproate (module M00432, partly present)]
Step 1: 3-Methyl-2-oxobutanoic acid + Acetyl-CoA <=> alpha-Isopropylmalate. alpha-Isopropylmalate + CoA <=> Acetyl-CoA + 3-Methyl-2-oxobutanoic acid + H2O (R01213, EC 2.3.3.13). Catalysed by 2-isopropylmalate synthase: H9L24_07040, leuA (H9L24_15740).
Step 2: alpha-Isopropylmalate => (2R,3S)-3-Isopropylmalate. alpha-Isopropylmalate <=> 2-Isopropylmaleate + H2O (R03968, EC 4.2.1.33). Catalysed by 3-isopropylmalate/(R)-2-methylmalate dehydratase small subunit: leuD (H9L24_09425). Then: (2R,3S)-3-Isopropylmalate <=> 2-Isopropylmaleate + H2O (R04001, EC 4.2.1.33). Catalysed by 3-isopropylmalate/(R)-2-methylmalate dehydratase small subunit: leuD.
Step 3: (2R,3S)-3-Isopropylmalate <=> 4-Methyl-2-oxopentanoate. (2R,3S)-3-Isopropylmalate + NAD+ <=> (2S)-2-Isopropyl-3-oxosuccinate + NADH + H+ (R04426, EC 1.1.1.85). Catalysed by 3-isopropylmalate dehydrogenase: leuB (H9L24_09430). Then: 4-Methyl-2-oxopentanoate + CO2 <=> (2S)-2-Isopropyl-3-oxosuccinate (R01652). Non-enzymatic.

[Molybdenum cofactor biosynthesis, GTP => molybdenum cofactor (module M00880, partly present)]
Step 1: GTP <=> (8S)-3',8-Cyclo-7,8-dihydroguanosine 5'-triphosphate. Reaction R09394. No gene is listed for this step.
Step 2: (8S)-3',8-Cyclo-7,8-dihydroguanosine 5'-triphosphate <=> Precursor Z. (8S)-3',8-Cyclo-7,8-dihydroguanosine 5'-triphosphate + H2O <=> Precursor Z + Diphosphate (R11372, EC 4.6.1.17). Catalysed by cyclic pyranopterin monophosphate synthase: moaC (H9L24_16675).
Step 3: Precursor Z <=> Molybdopterin. Precursor Z + 2 Thiocarboxy-[sulfur-carrier protein] <=> Molybdopterin + 2 Sulfur-carrier protein (R09395, EC 2.8.1.12). Catalysed by molybdopterin synthase catalytic subunit: H9L24_09275.
Step 4: Molybdopterin <=> Adenylated molybdopterin. ATP + Molybdopterin <=> Diphosphate + Adenylated molybdopterin (R09726, EC 2.7.7.75). Catalysed by molybdopterin adenylyltransferase: mog (H9L24_21760).
Step 5: Adenylated molybdopterin <=> Molybdoenzyme molybdenum cofactor. Adenylated molybdopterin + Molybdate <=> Molybdoenzyme molybdenum cofactor + AMP + H2O (R09735, EC 2.10.1.1). Catalysed by molybdopterin molybdotransferase: H9L24_01360, H9L24_09305.

[Urea cycle (module M00029, partly present)]
Step 1: Ammonia <=> Carbamoyl phosphate. Reaction R00149. No gene is listed for this step.
Step 2: Carbamoyl phosphate + L-Ornithine <=> L-Citrulline. Carbamoyl phosphate + L-Ornithine <=> Orthophosphate + L-Citrulline (R01398, EC 2.1.3.3). Catalysed by ornithine carbamoyltransferase: argF (H9L24_21045).
Step 3: L-Citrulline + L-Aspartate <=> N-(L-Arginino)succinate. Reaction R01954 (argG), as in step 7 of module M00845.
Step 4: N-(L-Arginino)succinate <=> L-Arginine + Fumarate. Reaction R01086. No gene is listed for this step.
Step 5: L-Arginine <=> L-Ornithine + Urea. L-Arginine + H2O <=> L-Ornithine + Urea (R00551, EC 3.5.3.1). Catalysed by arginase: rocF (H9L24_14090).

[Methionine degradation (module M00035, partly present)]
Step 1: L-Methionine <=> S-Adenosyl-L-methionine. Orthophosphate + Diphosphate + S-Adenosyl-L-methionine <=> ATP + L-Methionine + H2O (R00177, EC 2.5.1.6). Catalysed by S-adenosylmethionine synthetase: H9L24_19410.
Step 2: S-Adenosyl-L-methionine <=> S-Adenosyl-L-homocysteine. S-Adenosyl-L-methionine + DNA cytosine <=> S-Adenosyl-L-homocysteine + 5-Methylcytosine in DNA (R04858, EC 2.1.1.37). Catalysed by DNA (cytosine-5)-methyltransferase 1: H9L24_00035.
Step 3: S-Adenosyl-L-homocysteine <=> L-Homocysteine. S-Adenosyl-L-homocysteine + H2O <=> Adenosine + L-Homocysteine (R00192, EC 3.13.2.1). Catalysed by adenosylhomocysteinase: H9L24_17600.
Step 4: L-Serine + L-Homocysteine <=> L-Cystathionine. Reaction R01290. No gene is listed for this step.

[Polyamine biosynthesis, arginine => agmatine => putrescine => spermidine (module M00133, partly present)]
Step 1: L-Arginine <=> Agmatine. L-Arginine <=> Agmatine + CO2 (R00566, EC 4.1.1.19). Catalysed by arginine decarboxylase: H9L24_01740.
Step 2: Agmatine <=> Putrescine. Reaction R01157. No gene is listed for this step.
Step 3: New starting compound: S-Adenosyl-L-methionine <=> S-Adenosylmethioninamine. S-Adenosyl-L-methionine + H+ <=> S-Adenosylmethioninamine + CO2 (R00178, EC 4.1.1.50). Catalysed by S-adenosylmethionine decarboxylase: speD (H9L24_16945).
Step 4: S-Adenosylmethioninamine + Putrescine <=> Spermidine. S-Adenosylmethioninamine + Putrescine <=> 5'-Methylthioadenosine + Spermidine (R01920, EC 2.5.1.16). Catalysed by spermidine synthase: H9L24_16225.

[CMP-KDO biosynthesis, ribulose-5P => CMP-KDO (module M00063, partly present)]
Step 1: D-Ribulose 5-phosphate <=> D-Arabinose 5-phosphate. D-Arabinose 5-phosphate <=> D-Ribulose 5-phosphate (R01530, EC 5.3.1.13). Catalysed by arabinose-5-phosphate isomerase: H9L24_15865.
Step 2: D-Arabinose 5-phosphate <=> 3-Deoxy-D-manno-octulosonate 8-phosphate. 3-Deoxy-D-manno-octulosonate 8-phosphate + Orthophosphate <=> Phosphoenolpyruvate + D-Arabinose 5-phosphate + H2O (R03254, EC 2.5.1.55). Catalysed by 2-dehydro-3-deoxyphosphooctonate aldolase (KDO 8-P synthase): kdsA (H9L24_08790).
Step 3: 3-Deoxy-D-manno-octulosonate 8-phosphate <=> 3-Deoxy-D-manno-octulosonate. Reaction R03350. No gene is listed for this step.
Step 4: 3-Deoxy-D-manno-octulosonate <=> CMP-3-deoxy-D-manno-octulosonate. CTP + 3-Deoxy-D-manno-octulosonate <=> Diphosphate + CMP-3-deoxy-D-manno-octulosonate (R03351, EC 2.7.7.38). Catalysed by 3-deoxy-manno-octulosonate cytidylyltransferase (CMP-KDO synthetase): kdsB (H9L24_05415).

[C1-unit interconversion, prokaryotes (module M00140, partly present)]
Step 1: Tetrahydrofolate <=> 5,10-Methylenetetrahydrofolate. Reaction R00945 (H9L24_07580), as in step 1 of module M00346.
Step 2: 5,10-Methylenetetrahydrofolate <=> 5,10-Methenyltetrahydrofolate. 5,10-Methylenetetrahydrofolate + NADP+ <=> 5,10-Methenyltetrahydrofolate + NADPH (R01220, EC 1.5.1.5). Catalysed by methylenetetrahydrofolate dehydrogenase (NADP+) / methenyltetrahydrofolate cyclohydrolase: folD (H9L24_05165).
Step 3: 5,10-Methenyltetrahydrofolate <=> 10-Formyltetrahydrofolate. 5,10-Methenyltetrahydrofolate + H2O <=> 10-Formyltetrahydrofolate + H+ (R01655, EC 3.5.4.9). Catalysed by methylenetetrahydrofolate dehydrogenase (NADP+) / methenyltetrahydrofolate cyclohydrolase: folD.
Step 4: 10-Formyltetrahydrofolate <=> Tetrahydrofolate. Reaction R00943. No gene is listed for this step.

[Entner-Doudoroff pathway, glucose-6P => glyceraldehyde-3P + pyruvate (module M00008, partly present)]
Step 1: beta-D-Glucose 6-phosphate <=> D-Glucono-1,5-lactone 6-phosphate. Reaction R02736 (zwf), as in step 1 of module M00004.
Step 2: D-Glucono-1,5-lactone 6-phosphate <=> 6-Phospho-D-gluconate. Reaction R02035. No gene is listed for this step.
Step 3: 6-Phospho-D-gluconate <=> 2-Dehydro-3-deoxy-6-phospho-D-gluconate. 6-Phospho-D-gluconate <=> 2-Dehydro-3-deoxy-6-phospho-D-gluconate + H2O (R02036, EC 4.2.1.12). Catalysed by phosphogluconate dehydratase: H9L24_04805.
Step 4: 2-Dehydro-3-deoxy-6-phospho-D-gluconate <=> D-Glyceraldehyde 3-phosphate + Pyruvate (R05605, EC 4.1.2.14). Catalysed by 2-dehydro-3-deoxyphosphogluconate aldolase / (4S)-4-hydroxy-2-oxoglutarate aldolase: eda (H9L24_04800).

[Coenzyme A biosynthesis, pantothenate => CoA (module M00120, partly present)]
Step 1: Pantothenate <=> D-4'-Phosphopantothenate. ATP + Pantothenate <=> ADP + D-4'-Phosphopantothenate (R03018, EC 2.7.1.33). Catalysed by type III pantothenate kinase: H9L24_18215.
Step 2: D-4'-Phosphopantothenate <=> (R)-4'-Phosphopantothenoyl-L-cysteine. Reaction R04230 or R04231. No gene is listed for this step.
Step 3: (R)-4'-Phosphopantothenoyl-L-cysteine <=> Pantetheine 4'-phosphate. Reaction R03269. No gene is listed for this step.
Step 4: Pantetheine 4'-phosphate <=> Dephospho-CoA. ATP + Pantetheine 4'-phosphate <=> Diphosphate + Dephospho-CoA (R03035, EC 2.7.7.3). Catalysed by pantetheine-phosphate adenylyltransferase: coaD (H9L24_11110).
